# De Novo Triacylglycerol Biosynthesis TG(21:0/i-12:0/i-13:0) (SMP0102371, PW103411)

Organism: Mus musculus
Category: Metabolic

## Summary
A triglyceride (TG, triacylglycerol, TAG, or triacylglyceride) is an ester derived from glycerol and three fatty acids. Triglycerides are the main constituents of body fat in humans and other animals, as well as vegetable fat. They are also present in the blood to enable the bidirectional transference of adipose fat and blood glucose from the liver, and are a major component of human skin oils (Wikipedia). De novo biosynthesis of triglycerides is also known as the phosphatidic acid pathway, and it is mainly associated with the liver and adipose tissue. All membrane-localized enzymes are coloured dark green in the image. First, dihydroxyacetone phosphate (or glycerone phosphate) from glycolysis is used by the cytosolic enzyme glycerol-3-phosphate dehydrogenase [NAD(+)] to synthesize sn-glycerol 3-phosphate. Second, the mitochondrial outer membrane enzyme glycerol-3-phosphate acyltransferase esterifies an acyl-group to the sn-1 position of sn-glycerol 3-phosphate to form 1-acyl-sn-glycerol 3-phosphate (lysophosphatidic acid or LPA). The next three steps are localized to the endoplasmic reticulum membrane. The enzyme 1-acyl-sn-glycerol-3-phosphate acyltransferase converts LPA into phosphatidic acid (1,2-diacyl-sn-glycerol 3-phosphate) by esterifying an acyl-group to the sn-2 position of the glycerol backbone. Next, magnesium-dependent phosphatidate phosphatase catalyzes the conversion of phosphatidic acid into diacylglycerol. Last, the enzyme diacylglycerol O-acyltransferase synthesizes triacylglycerol from diacylglycerol and a fatty acyl-CoA.

## Reactions
1. NADH + Dihydroxyacetone phosphate + Hydrogen Ion => NAD + Glycerol 3-phosphate; catalysed by Glycerol-3-phosphate dehydrogenase [NAD(+)], cytoplasmic (Gpd1)
2. Heneicosanoyl-CoA + Glycerol 3-phosphate => Coenzyme A + LPA(21:0/0:0); catalysed by Glycerol-3-phosphate acyltransferase 1, mitochondrial (Gpam)
3. Transport: LPA(21:0/0:0) [Mitochondrial Outer Membrane] => LPA(21:0/0:0) [Endoplasmic Reticulum Membrane]
4. LPA(21:0/0:0) + Isododecanoyl-CoA => Coenzyme A + PA(21:0/i-12:0); catalysed by 1-acyl-sn-glycerol-3-phosphate acyltransferase beta (Agpat2)
5. PA(21:0/i-12:0) + Water => Phosphate + DG(21:0/i-12:0/0:0); catalysed by Phosphatidate phosphatase LPIN1 (Lpin1)
6. Isotridecanoyl-CoA + DG(21:0/i-12:0/0:0) => Coenzyme A + TG(21:0/i-12:0/i-13:0); catalysed by Diacylglycerol O-acyltransferase 1 (Dgat1)

## Linked pathways
Glycolysis via Dihydroxyacetone phosphate

## Proteins
Diacylglycerol O-acyltransferase 1 (Dgat1, Q9Z2A7); Glycerol-3-phosphate acyltransferase 1, mitochondrial (Gpam, Q61586); Phosphatidate phosphatase LPIN1 (Lpin1, Q91ZP3); 1-acyl-sn-glycerol-3-phosphate acyltransferase beta (Agpat2, Q8K3K7); Glycerol-3-phosphate dehydrogenase [NAD(+)], cytoplasmic (Gpd1, P13707)

## Metabolites
Coenzyme A; DG(21:0/i-12:0/0:0); Dihydroxyacetone phosphate; Glycerol 3-phosphate; Heneicosanoyl-CoA; Hydrogen Ion; Isododecanoyl-CoA; Isotridecanoyl-CoA; LPA(21:0/0:0); NAD; NADH; PA(21:0/i-12:0); Phosphate; TG(21:0/i-12:0/i-13:0); Water